One subsystem of bsubtilis (hollowjellyfish0405/GEM-Analysis-gapseq-AlphaGEM-Zebrafish), a genome-scale metabolic model of an organism or community that the file does not name: 4 reactions and 1 gene.

1. nitric-oxide:ferricytochrome-c oxidoreductase, EC 1.7.2.1, 1.9.3.2
   2 H+ [cytosol] + Cytochrome c2+ [cytosol] + Nitrite [extracellular space] → Cytochrome c3+ [cytosol] + H2O [extracellular space] + NO [extracellular space]
   Genes: sp_P94365_P94365

2. nitric-oxide:ferricytochrome-c2 oxidoreductase, EC 1.7.2.1, 1.9.3.2
   2 H+ + Nitrite + Ferrocytochrome c2 → H2O + NO + Ferricytochrome c2  (cytosol)
   Genes: sp_P94365_P94365

3. nitric-oxide:oxidized azurin oxidoreductase, EC 1.7.2.1, 1.9.3.2
   2 H+ + Nitrite + Reduced azurin → H2O + NO + Oxidized azurin  (cytosol)
   Genes: sp_P94365_P94365

4. Nitrite reductase (NO forming), EC 1.7.2.1, 1.9.3.2
   2 H+ + Nitrite + Cytochrome c2+ → H2O + Cytochrome c3+ + NO  (cytosol)
   Genes: sp_P94365_P94365

Subsystem: nitrite-dependent anaerobic methane oxidation